Cardiolipin Biosynthesis CL(18:1(9Z)/18:1(9Z)/20:5(5Z,8Z,11Z,14Z,17Z)/16:1(9Z)) (SMP0292144)

Organism: Mus musculus
Category: Metabolite Pathway / Metabolic

Summary
Cardiolipin (CL) is an important component of the inner mitochondrial membrane where it constitutes about 20% of the total lipid composition. It is essential for the optimal function of numerous enzymes that are involved in mitochondrial energy metabolism (Wikipedia). Cardiolipin biosynthesis occurs mainly in the mitochondria, but there also exists an alternative synthesis route for CDP-diacylglycerol that takes place in the endoplasmic reticulum. This second route may supplement this pathway. All membrane-localized enzymes are coloured dark green in the image. First, dihydroxyacetone phosphate (or glycerone phosphate) from glycolysis is used by the cytosolic enzyme glycerol-3-phosphate dehydrogenase [NAD(+)] to synthesize sn-glycerol 3-phosphate. Second, the mitochondrial outer membrane enzyme glycerol-3-phosphate acyltransferase esterifies an acyl-group to the sn-1 position of sn-glycerol 3-phosphate to form 1-acyl-sn-glycerol 3-phosphate (lysophosphatidic acid or LPA). Third, the enzyme 1-acyl-sn-glycerol-3-phosphate acyltransferase converts LPA into phosphatidic acid (PA or 1,2-diacyl-sn-glycerol 3-phosphate) by esterifying an acyl-group to the sn-2 position of the glycerol backbone. PA is then transferred to the inner mitochondrial membrane to continue cardiolipin synthesis. Fourth, magnesium-dependent phosphatidate cytidylyltransferase catalyzes the conversion of PA into CDP-diacylglycerol. Fifth, CDP-diacylglycerol--glycerol-3-phosphate 3-phosphatidyltransferase synthesizes phosphatidylglycerophosphate (PGP). Sixth, phosphatidylglycerophosphatase and protein-tyrosine phosphatase dephosphorylates PGP to form phosphatidylglycerol (PG). Last, cardiolipin synthase catalyzes the synthesis of cardiolipin by transferring a phosphatidyl group from a second CDP-diacylglycerol to PG. It requires a divalent metal cation cofactor.

Proteins
Glycerol-3-phosphate dehydrogenase [NAD(+)], cytoplasmic (Gpd1, P13707); Glycerol-3-phosphate dehydrogenase [NAD(+)], cytoplasmic (Gpd1, Q5DTS5); 1-Acyl-sn-glycerol-3-phosphate acyltransferase epsilon (Agpat5, Q9D1E8); 1-acyl-sn-glycerol-3-phosphate acyltransferase epsilon (Agpat5, Q8CGN6); Phosphatidate cytidylyltransferase 2 (Cds2, Q99L43); Phosphatidate cytidylyltransferase 2 (Cds2, Q6NSU1); CDP-diacylglycerol--glycerol-3-phosphate 3-phosphatidyltransferase, mitochondrial (Pgs1, Q8BHF7); CDP-diacylglycerol--glycerol-3-phosphate 3-phosphatidyltransferase, mitochondrial (Pgs1, Q8R4R7); Phosphatidylglycerophosphatase and protein-tyrosine phosphatase 1 (Ptpmt1, Q66GT5); Phosphatidylglycerophosphatase and protein-tyrosine phosphatase 1 (Ptpmt1, Q9D622); Glycerol-3-phosphate acyltransferase; Cardiolipin synthase

Genes in the diagram
Gpam, Crls1

Metabolites
CDP-DG(18:1(9Z)/18:1(9Z)); Coenzyme A; Cytidine monophosphate; Cytidine triphosphate; Dihydroxyacetone phosphate; Glycerol 3-phosphate; Hydrogen Ion; LysoPA(18:1(9Z)/0:0); NAD; NADH; Oleoyl-CoA; PA(18:1(9Z)/18:1(9Z)); PG(16:0/16:0); PGP(18:1(9Z)/18:1(9Z)); Phosphate; Pyrophosphate; Water

Reactions among these elements
1. Dihydroxyacetone phosphate + NADH => Glycerol 3-phosphate + NAD; catalysed by Glycerol-3-phosphate dehydrogenase [NAD(+)], cytoplasmic (Gpd1)
2. Oleoyl-CoA + Glycerol 3-phosphate => Coenzyme A + LysoPA(18:1(9Z)/0:0); catalysed by Glycerol-3-phosphate acyltransferase (Gpam), glycerol-3-phosphate acyltransferase
3. LysoPA(18:1(9Z)/0:0) + Oleoyl-CoA => PA(18:1(9Z)/18:1(9Z)) + Coenzyme A; catalysed by 1-Acyl-sn-glycerol-3-phosphate acyltransferase epsilon (Agpat5)
4. Cytidine triphosphate + PA(18:1(9Z)/18:1(9Z)) => Pyrophosphate + CDP-DG(18:1(9Z)/18:1(9Z)); catalysed by Phosphatidate cytidylyltransferase 2 (Cds2)
5. CDP-DG(18:1(9Z)/18:1(9Z)) + Glycerol 3-phosphate => PGP(18:1(9Z)/18:1(9Z)) + Cytidine monophosphate; catalysed by CDP-diacylglycerol--glycerol-3-phosphate 3-phosphatidyltransferase, mitochondrial (Pgs1)

References
PMID 3027100, PMID 3755721, PMID 3015943, PMID 1721057, PMID 16682971, PMID 16141072